Redox cofactors in an organism or community that the file does not name
Subsystem of Model Exported from COBRA Toolbox (emilpaulitz/PCM), a genome-scale metabolic model of an organism or community that the file does not name. It holds 3 reactions and 2 genes.

reaction | equation | compartment | EC | gene rule | PMID
Alternative NAD(P)H-ubiquinone oxidoreductase C1 | O2, oxygen + 2 Plastoquinol-9 + 84.8785 prot_G01026 -> 2 H2O, water + 2 Plastoquinone-9 | chloroplast | 1.10.3.11 | ATShahdara_4G29260 | -
Alternative NAD(P)H-ubiquinone oxidoreductase C1 | NADH + H+, proton + Plastoquinone-9 + 426.129 prot_G01435 -> Plastoquinol-9 + NAD+ | chloroplast | 1.6.5.9 | ATShahdara_5G17440 | -
Alternative NAD(P)H-ubiquinone oxidoreductase C1 | NADPH + H+, proton + Plastoquinone-9 + 426.129 prot_G01435 -> NADP+ + Plastoquinol-9 | chloroplast | 1.6.5.9 | ATShahdara_5G17440 | -

Genes: ATShahdara_4G29260, ATShahdara_5G17440